One subsystem of Path2Models BMID000000142551, a genome-scale metabolic model of Escherichia coli O104:H4 (strain 2009EL-2050): 3 reactions and 3 genes.
The model assigns no subsystems; reactions are grouped by the KEGG pathway of their KEGG reaction, so a group may be only a fragment of its pathway. Arrows are two-way because the pipeline did not curate directions.

1. 4-(2-Aminoethyl)-1,2-benzenediol:oxygen oxidoreductase(deaminating)(flavin-containing), EC 1.4.3.21, 1.4.3.4, 1.4.3.6, 1.4.9.2
   H2O + dopamine + dioxygen ⇌ 3,4-dihydroxyphenylacetaldehyde + NH4(+) + hydrogen peroxide  (intracellular)
   Genes: O3M_13515

2. L-Tyrosine:oxygen oxidoreductase (deaminating), EC 1.4.3.2
   H(+) + H2O + dioxygen + L-tyrosine zwitterion ⇌ H(+) + NH4(+) + 3-(4-hydroxyphenyl)pyruvate + hydrogen peroxide  (intracellular)
   Genes: O3M_09275 or O3M_23505

3. L-tyrosine:2-oxoglutarate aminotransferase, EC 2.6.1.1, 2.6.1.5, 2.6.1.57, 2.6.1.9
   2-oxoglutarate + L-tyrosine zwitterion ⇌ 3-(4-hydroxyphenyl)pyruvate + L-glutamate  (intracellular)
   Genes: O3M_09275 or O3M_23505

Subsystem: Isoquinoline alkaloid biosynthesis